C5-Branched dibasic acid metabolism in Desulfosporosinus orientis (strain ATCC 19365 / DSM 765 / NCIMB 8382 / VKM B-1628)
Subsystem of Path2Models BMID000000142046, a genome-scale metabolic model of Desulfosporosinus orientis (strain ATCC 19365 / DSM 765 / NCIMB 8382 / VKM B-1628). It holds 9 reactions and 25 genes.
The model assigns no subsystems; reactions are grouped by the KEGG pathway of their KEGG reaction, so a group may be only a fragment of its pathway. Arrows are two-way because the pipeline did not curate directions.

reaction | equation | compartment | EC | gene rule | PMID
MNXR15483_i: R03898 | H2O + citraconate(2-) <=> D-erythro-3-methylmalate(2-) | intracellular | 4.2.1.35 | Desor_0453 or Desor_0454 or Desor_3704 or Desor_3705 or Desor_4761 or Desor_4762 | -
MNXR14719_i: (2R,3S)-3-methylmalate:NAD+ oxidoreductase | NADH(2-) + CO(2) + 2-oxobutanoate <=> D-erythro-3-methylmalate(2-) + NAD(+) | intracellular | 1.1.1.85, 1.1.1.n5 | Desor_3541 | -
MNXR7636_i: (R)-2-Methylmalate hydro-lyase | H2O + citraconate(2-) <=> D-citramalate(2-) | intracellular | 4.2.1.35 | Desor_0453 or Desor_0454 or Desor_3704 or Desor_3705 or Desor_4761 or Desor_4762 | -
MNXR392_i: pyruvate:pyruvate acetaldehydetransferase (decarboxylating) | H(+) + 2 pyruvate <=> CO(2) + 2-acetyllactate | intracellular | 2.2.1.6, 4.1.3.18 | Desor_3544 or Desor_3545 or Desor_4026 or Desor_4027 or MetaCyc_GHQZ_3539_MONOMER or MetaCyc_GHQZ_3540_MONOMER or MetaCyc_GHQZ_4017_MONOMER or MetaCyc_GHQZ_4018_MONOMER | -
MNXR3139_i: Itaconate:CoA ligase (ADP-forming) | CoA + itaconate(2-) + ATP <=> itaconyl-CoA(5-) + ADP + phosphate | intracellular | 6.2.1.5 | Desor_0191 or Desor_0193 or Desor_0830 or Desor_0831 | -
MNXR32815_i: L-threo-3-Methylaspartate carboxy-aminomethylmutase | L-glutamate <=> threo-3-methyl-L-aspartate(1-) | intracellular | 5.4.99.1 | MetaCyc_GHQZ_5266_MONOMER or MetaCyc_GHQZ_5268_MONOMER | -
MNXR5496_i: L-threo-3-Methylaspartate ammonia-lyase | mesaconate + NH4(+) <=> threo-3-methyl-L-aspartate(1-) | intracellular | 4.3.1.2 | Desor_5275 or MetaCyc_GHQZ_5265_MONOMER | -
MNXR5769_i: (2S)-2-hydroxy-2-methylbutanedioate pyruvate-lyase (acetate-forming) | pyruvate + acetate <=> L-citramalate(2-) | intracellular | 4.1.3.22 | MetaCyc_GHQZ_5008_MONOMER or MetaCyc_GHQZ_5176_MONOMER | -
MNXR5974_i: (S)-2-Methylmalate hydro-lyase | L-citramalate(2-) <=> mesaconate + H2O | intracellular | 4.2.1.34 | - | -